lane122s000520_bin.1.p (franciscozorrilla/soil_auxo): Alanine and Aspartate Metabolism
Organism: an organism or community that the file does not name
7 reactions and 11 genes.
The model file names no subsystems; reactions are grouped by the subsystem or pathway that their identifiers have in BiGG, VMH, KEGG or MetaCyc, so a group may be only a fragment of its pathway.

1. Alanine racemase (ALAR), EC 5.1.1.1
   L-Alanine ⇌ D-Alanine  (cytosol)
   Genes: NODE_1_length_260173_cov_40_633651_23 or NODE_83_length_12327_cov_28_259837_13
   Rhea 20249, 20250; KEGG R00401; MetaNetX MNXR95693

2. D-Amino acid dehydrogenase (DAAD), EC 1.4.99.1
   D-Alanine + FAD + H2O → FADH2 + Ammonium + Pyruvate  (cytosol)
   Genes: NODE_83_length_12327_cov_28_259837_14
   MetaNetX MNXR97073

3. L-alanine transaminase (ALATA_L), EC 2.6.1.2
   2-Oxoglutarate + L-Alanine ⇌ L-Glutamate + Pyruvate  (cytosol)
   Genes: NODE_22_length_78072_cov_31_461145_31 or NODE_23_length_76742_cov_30_671389_15
   Rhea 19453, 19454; KEGG R00258; MetaNetX MNXR95698

4. Aspartate transaminase (ASPTA), EC 2.6.1.1
   2-Oxoglutarate + L-Aspartate ⇌ L-Glutamate + Oxaloacetate  (cytosol)
   Genes: NODE_22_length_78072_cov_31_461145_31 or NODE_2_length_252337_cov_38_552993_97 or NODE_32_length_56256_cov_30_875914_45 or NODE_54_length_29077_cov_36_820655_10 or NODE_7_length_151870_cov_23_021457_67
   Rhea 21824, 21825; KEGG R00355; MetaNetX MNXR96079

5. Aspartate racemase (ASPR), EC 5.1.1.13
   D-Aspartate ⇌ L-Aspartate  (cytosol)
   Genes: NODE_1_length_260173_cov_40_633651_37
   Rhea 14973, 14974; KEGG R00491; MetaNetX MNXR96097

6. L-aspartate oxidase (ASPO1), EC 1.4.3.16, 1.4.3.2
   L-Aspartate + H2O + O2 → Hydrogen peroxide + Ammonium + Oxaloacetate  (cytosol)
   Genes: NODE_1_length_260173_cov_40_633651_72
   Rhea 19025, 19026; KEGG R00357; MetaNetX MNXR96088

7. Asparagine synthase (glutamine-hydrolysing) (ASNS1), EC 6.3.5.4
   L-Aspartate + ATP + L-Glutamine + H2O → AMP + L-Asparagine + L-Glutamate + H+ + Diphosphate  (cytosol)
   Rhea 12228, 12229; KEGG R00578; MetaNetX MNXR96059